Pathway: Lysine degradation - Cobetia sp. D5
KEGG pathway cobd00310
Organism: Cobetia sp. D5 (Prokaryotes > Bacteria > other Gammaproteobacteria > Cobetia)
Projected from a reference pathway through KEGG orthologs, so not all of it need apply to this organism.
Only part of this genome's gene assignments is listed here.
Class: Metabolism > Amino acid metabolism

[Reactions]
- 5-Aminopentanoate <=> 5-Oxopentanoate. 5-Aminopentanoate + 2-Oxoglutarate <=> 5-Oxopentanoate + L-Glutamate (R02274, EC 2.6.1.48). Catalysed by 4-aminobutyrate aminotransferase / (S)-3-amino-2-methylpropionate transaminase / 5-aminovalerate transaminase: gabT (U0O11_09160).
- Crotonoyl-CoA => (S)-3-Hydroxybutanoyl-CoA. (S)-3-Hydroxybutanoyl-CoA <=> Crotonoyl-CoA + H2O (R03026, EC 4.2.1.17). Catalysed by 3-hydroxyacyl-CoA dehydrogenase / enoyl-CoA hydratase / 3-hydroxybutyryl-CoA epimerase / enoyl-CoA isomerase: fadB (U0O11_02945).
- (S)-3-Hydroxybutanoyl-CoA <=> Acetoacetyl-CoA. (S)-3-Hydroxybutanoyl-CoA + NAD+ <=> Acetoacetyl-CoA + NADH + H+ (R01975, EC 1.1.1.35). Catalysed by 3-hydroxyacyl-CoA dehydrogenase / enoyl-CoA hydratase / 3-hydroxybutyryl-CoA epimerase / enoyl-CoA isomerase: fadB.
- [Dihydrolipoyllysine-residue succinyltransferase] S-glutaryldihydrolipoyllysine => Glutaryl-CoA. Glutaryl-CoA + Enzyme N6-(dihydrolipoyl)lysine <=> CoA + [Dihydrolipoyllysine-residue succinyltransferase] S-glutaryldihydrolipoyllysine (R02571, EC 2.3.1.61). Catalysed by 2-oxoglutarate dehydrogenase E2 component (dihydrolipoamide succinyltransferase): odhB (U0O11_02530).
- Enzyme N6-(dihydrolipoyl)lysine => Enzyme N6-(lipoyl)lysine. Enzyme N6-(dihydrolipoyl)lysine + NAD+ <=> Enzyme N6-(lipoyl)lysine + NADH + H+ (R07618, EC 1.8.1.4). Catalysed by dihydrolipoyl dehydrogenase: lpdA (U0O11_02535), U0O11_05770.
